MetaCyc:glucose and glucose-1-phosphate degradation in Arabidopsis thaliana
Subsystem of Model Exported from COBRA Toolbox (emilpaulitz/PCM), a genome-scale metabolic model of Arabidopsis thaliana. It holds 3 reactions and 4 genes.

1. Phosphoglucomutase, EC 5.4.2.2
   beta-D-glucose 6-phosphate <-> Glucose 1-phosphate  (chloroplast)
   Genes: LOC110908878 or lcl_NC_035436.2_prot_XP_022009565.1_2359 or lcl_NC_035448.2_prot_XP_035840972.1_4807 or lcl_NC_035449.2_prot_XP_022025756.1_4301

2. alpha-D-glucose 1,6-phosphomutase, EC 5.4.2.2
   2 H+, proton + Glucose 1-phosphate <-> D-Glucose 6-phosphate  (chloroplast)
   Genes: LOC110908878 or lcl_NC_035436.2_prot_XP_022009565.1_2359

3. D-glucono-1,5-lactone lactonohydrolase, EC 3.1.1.17
   H2O, water + D-Glucono-1,5-lactone -> D-Gluconic acid  (chloroplast)
   Note: Evidence and GPR from Uniprot or BRENDA